NAD metabolism in an organism or community that the file does not name
Subsystem of Aliivibrio_sp_A2_bc49_testmultiplegenomes (TheMEMOLab/SalmonMicrobialGenomeAtlas_SMGA), a genome-scale metabolic model of an organism or community that the file does not name. It holds 18 reactions and 17 genes.

1. L-aspartate oxidase, EC 1.4.3.16, 1.4.3.2
   L-aspartate + H2O + O2 => Hydrogen peroxide + Ammonium + Oxaloacetate  (cytosol)
   Genes: Aliivibrio_sp._A2_bc49__testmultiplegenomes.RAST.CDS.184

2. L-aspartate oxidase, EC 1.5.99
   L-aspartate + Fumarate => H+ + Iminoaspartate + Succinate  (cytosol)

3. quinolinate synthase, EC 2.5.1.72
   Dihydroxyacetone phosphate + Iminoaspartate => 2 H2O + phosphate + quinolinate(2-)  (cytosol)
   Genes: Aliivibrio_sp._A2_bc49__testmultiplegenomes.RAST.CDS.1392

4. Nicotinate-Nucleotide Diphosphorylase (Carboxylating), EC 2.4.2.19
   2 H+ + 5-Phospho-alpha-D-ribose 1-diphosphate + quinolinate(2-) => CO2 + Nicotinate D-ribonucleotide + Diphosphate  (cytosol)
   Genes: Aliivibrio_sp._A2_bc49__testmultiplegenomes.RAST.CDS.92

5. Nicotinate-Nucleotide Adenylyltransferase, EC 2.7.7.1, 2.7.7.18
   ATP + H+ + Nicotinate D-ribonucleotide => Deamino-NAD+ + Diphosphate  (cytosol)
   Genes: Aliivibrio_sp._A2_bc49__testmultiplegenomes.RAST.CDS.3422

6. NAD synthase (nh3), EC 6.3.1.5, 6.3.5.1
   ATP + Deamino-NAD+ + Ammonium => AMP + H+ + NAD+ + Diphosphate  (cytosol)
   Genes: Aliivibrio_sp._A2_bc49__testmultiplegenomes.RAST.CDS.3421

7. Nicotinate-nucleotide dimethylbenzimidazole phosphoribosyltransferase, EC 2.4.2.21
   5,6-Dimethylbenzimidazole + Nicotinate D-ribonucleotide => N1-(5-Phospho-alpha-D-ribosyl)-5,6-dimethylbenzimidazole + H+ + Nicotinate  (cytosol)

8. nucleotide phosphatase, EC 2.4.2.1
   H+ + Nicotinate + alpha-D-Ribose 1-phosphate <=> Nicotinate D-ribonucleoside + phosphate  (cytosol)
   Genes: Aliivibrio_sp._A2_bc49__testmultiplegenomes.RAST.CDS.3242 or Aliivibrio_sp._A2_bc49__testmultiplegenomes.RAST.CDS.1895

9. Nicotinate D-Ribonucleotide Phosphohydrolase, EC 3.1.3.-, 3.1.3.5
   H2O + Nicotinate D-ribonucleotide => Nicotinate D-ribonucleoside + phosphate  (cytosol)
   Genes: Aliivibrio_sp._A2_bc49__testmultiplegenomes.RAST.CDS.210 or (Aliivibrio_sp._A2_bc49__testmultiplegenomes.RAST.CDS.1603 or Aliivibrio_sp._A2_bc49__testmultiplegenomes.RAST.CDS.3233) or (Aliivibrio_sp._A2_bc49__testmultiplegenomes.RAST.CDS.210 or Aliivibrio_sp._A2_bc49__testmultiplegenomes.RAST.CDS.2374)

10. Nicotinamide-D-Ribonucleotide Amidohydrolase
   H2O + NMN <=> Ammonium + Nicotinate D-ribonucleotide  (cytosol)
   Genes: Aliivibrio_sp._A2_bc49__testmultiplegenomes.RAST.CDS.1866

11. L-aspartate oxidase, EC 1.4.3.16
   L-aspartate + O2 => Hydrogen peroxide + H+ + Iminoaspartate  (cytosol)
   Genes: Aliivibrio_sp._A2_bc49__testmultiplegenomes.RAST.CDS.184

12. NAD diphosphatase, EC 3.6.1.22, 3.6.1.9
   H2O + NAD+ => AMP + 2 H+ + NMN  (cytosol)
   Genes: Aliivibrio_sp._A2_bc49__testmultiplegenomes.RAST.CDS.2600

13. nicotinamide-nucleotide adenylyltransferase, EC 2.7.7.1, 2.7.7.18
   ATP + H+ + NMN => NAD+ + Diphosphate  (cytosol)
   Genes: Aliivibrio_sp._A2_bc49__testmultiplegenomes.RAST.CDS.3422

14. NAD Kinase, EC 2.7.1.23
   ATP + NAD+ => ADP + H+ + NADP+  (cytosol)
   Genes: Aliivibrio_sp._A2_bc49__testmultiplegenomes.RAST.CDS.250

15. NAD kinase (dTTP), EC 2.7.1.23
   dTTP + NAD+ => dTDP + H+ + NADP+  (cytosol)
   Genes: Aliivibrio_sp._A2_bc49__testmultiplegenomes.RAST.CDS.250

16. Purine-Nucleoside Phosphorylase, EC 2.4.2, 2.4.2.1
   phosphate + N-Ribosylnicotinamide <=> H+ + Nicotinamide + alpha-D-Ribose 1-phosphate  (cytosol)
   Genes: Aliivibrio_sp._A2_bc49__testmultiplegenomes.RAST.CDS.1895 or Aliivibrio_sp._A2_bc49__testmultiplegenomes.RAST.CDS.3242

17. NAD(P) transhydrogenase (B-specific)
   NAD+ + NADPH <=> NADH + NADP+  (cytosol)
   Genes: Aliivibrio_sp._A2_bc49__testmultiplegenomes.RAST.CDS.3437 or Aliivibrio_sp._A2_bc49__testmultiplegenomes.RAST.CDS.2563 or Aliivibrio_sp._A2_bc49__testmultiplegenomes.RAST.CDS.3437 or Aliivibrio_sp._A2_bc49__testmultiplegenomes.RAST.CDS.3438

18. NAD(P) transhydrogenase, EC 1.6.1.1
   2 H+ [extracellular space] + NADH [cytosol] + NADP+ [cytosol] => 2 H+ [cytosol] + NAD+ [cytosol] + NADPH [cytosol]
   Genes: Aliivibrio_sp._A2_bc49__testmultiplegenomes.RAST.CDS.3437 or Aliivibrio_sp._A2_bc49__testmultiplegenomes.RAST.CDS.3438 or Aliivibrio_sp._A2_bc49__testmultiplegenomes.RAST.CDS.3437 or Aliivibrio_sp._A2_bc49__testmultiplegenomes.RAST.CDS.2563

Genes: Aliivibrio_sp._A2_bc49__testmultiplegenomes.RAST.CDS.184, Aliivibrio_sp._A2_bc49__testmultiplegenomes.RAST.CDS.2600, Aliivibrio_sp._A2_bc49__testmultiplegenomes.RAST.CDS.250, Aliivibrio_sp._A2_bc49__testmultiplegenomes.RAST.CDS.3421, Aliivibrio_sp._A2_bc49__testmultiplegenomes.RAST.CDS.3422, Aliivibrio_sp._A2_bc49__testmultiplegenomes.RAST.CDS.92, Aliivibrio_sp._A2_bc49__testmultiplegenomes.RAST.CDS.3242, Aliivibrio_sp._A2_bc49__testmultiplegenomes.RAST.CDS.1895, Aliivibrio_sp._A2_bc49__testmultiplegenomes.RAST.CDS.210, Aliivibrio_sp._A2_bc49__testmultiplegenomes.RAST.CDS.1603, Aliivibrio_sp._A2_bc49__testmultiplegenomes.RAST.CDS.3233, Aliivibrio_sp._A2_bc49__testmultiplegenomes.RAST.CDS.2374, Aliivibrio_sp._A2_bc49__testmultiplegenomes.RAST.CDS.1392, Aliivibrio_sp._A2_bc49__testmultiplegenomes.RAST.CDS.3437, Aliivibrio_sp._A2_bc49__testmultiplegenomes.RAST.CDS.2563, Aliivibrio_sp._A2_bc49__testmultiplegenomes.RAST.CDS.3438, Aliivibrio_sp._A2_bc49__testmultiplegenomes.RAST.CDS.1866